Microcystis_aeruginosa_DIANCHI905_net_KBase_model (jackmeersman/ComputationalBiologyResearch): Valine, leucine and isoleucine degradation
Organism: Microcystis aeruginosa FACHB-905 = DIANCHI905
4 reactions and 2 genes.
The model file names no subsystems; reactions are grouped by the subsystem or pathway that their identifiers have in BiGG, VMH, KEGG or MetaCyc, so a group may be only a fragment of its pathway.

- 2-Oxoglutarate + L-Isoleucine ⇌ L-Glutamate + 3MOP in the cytosol_0. L-Isoleucine:2-oxoglutarate aminotransferase (EC 2.6.1.42), encoded by kb|g.25797.CDS.1971.
- 2-Oxoglutarate + L-Valine ⇌ L-Glutamate + 3-Methyl-2-oxobutanoate in the cytosol_0. L-Valine:2-oxoglutarate aminotransferase (EC 2.6.1.42, 2.6.1.6), encoded by kb|g.25797.CDS.1971.
- 2-Oxoglutarate + L-Leucine ⇌ L-Glutamate + 4MOP in the cytosol_0. L-Leucine:2-oxoglutarate aminotransferase (EC 2.6.1.42, 2.6.1.6, 2.6.1.67), encoded by kb|g.25797.CDS.1971.
- Acetyl-CoA + Propionyl-CoA ⇌ CoA + 2-Methylacetoacetyl-CoA in the cytosol_0. acetyl CoA propanoyl CoA 2 C acetyltransferase (EC 2.3.1.16, 2.3.1.9), encoded by kb|g.25797.CDS.2852.

Genes: kb|g.25797.CDS.1971, kb|g.25797.CDS.2852